De Novo Triacylglycerol Biosynthesis TG(18:3(9Z,12Z,15Z)/20:4(5Z,8Z,11Z,14Z)/22:2(13Z,16Z)) (SMP0075938, PW076954)

Organism: Bos taurus
Category: Metabolic

Description
A triglyceride (TG, triacylglycerol, TAG, or triacylglyceride) is an ester derived from glycerol and three fatty acids. Triglycerides are the main constituents of body fat in humans and other animals, as well as vegetable fat. They are also present in the blood to enable the bidirectional transference of adipose fat and blood glucose from the liver, and are a major component of human skin oils (Wikipedia). De novo biosynthesis of triglycerides is also known as the phosphatidic acid pathway, and it is mainly associated with the liver and adipose tissue. All membrane-localized enzymes are coloured dark green in the image. First, dihydroxyacetone phosphate (or glycerone phosphate) from glycolysis is used by the cytosolic enzyme glycerol-3-phosphate dehydrogenase [NAD(+)] to synthesize sn-glycerol 3-phosphate. Second, the mitochondrial outer membrane enzyme glycerol-3-phosphate acyltransferase esterifies an acyl-group to the sn-1 position of sn-glycerol 3-phosphate to form 1-acyl-sn-glycerol 3-phosphate (lysophosphatidic acid or LPA). The next three steps are localized to the endoplasmic reticulum membrane. The enzyme 1-acyl-sn-glycerol-3-phosphate acyltransferase converts LPA into phosphatidic acid (1,2-diacyl-sn-glycerol 3-phosphate) by esterifying an acyl-group to the sn-2 position of the glycerol backbone. Next, magnesium-dependent phosphatidate phosphatase catalyzes the conversion of phosphatidic acid into diacylglycerol. Last, the enzyme diacylglycerol O-acyltransferase synthesizes triacylglycerol from diacylglycerol and a fatty acyl-CoA.

Steps
1. NADH + Dihydroxyacetone phosphate + Hydrogen Ion => NAD + Glycerol 3-phosphate; catalysed by Glycerol-3-phosphate dehydrogenase [NAD(+)], cytoplasmic (GPD1)
2. alpha-Linolenoyl-CoA + Glycerol 3-phosphate => Coenzyme A + LPA(18:3(9Z,12Z,15Z)/0:0); catalysed by Dihydroxyacetone phosphate acyltransferase (GNPAT)
3. Transport: LPA(18:3(9Z,12Z,15Z)/0:0) [Mitochondrial Outer Membrane] => LPA(18:3(9Z,12Z,15Z)/0:0) [Endoplasmic Reticulum Membrane]
4. Arachidonyl-CoA + LPA(18:3(9Z,12Z,15Z)/0:0) => Coenzyme A + PA(18:3(9Z,12Z,15Z)/20:4(5Z,8Z,11Z,14Z)); catalysed by 1-acyl-sn-glycerol-3-phosphate acyltransferase alpha (AGPAT1)
5. Water + PA(18:3(9Z,12Z,15Z)/20:4(5Z,8Z,11Z,14Z)) => DG(18:3(9Z,12Z,15Z)/20:4(5Z,8Z,11Z,14Z)/0:0) + Phosphate; catalysed by Lipin 1 (LPIN1)
6. DG(18:3(9Z,12Z,15Z)/20:4(5Z,8Z,11Z,14Z)/0:0) + Docosadienoyl-CoA => Coenzyme A + TG(18:3(9Z,12Z,15Z)/20:4(5Z,8Z,11Z,14Z)/22:2(13Z,16Z)); catalysed by Diacylglycerol O-acyltransferase 1 (DGAT1)

Linked pathways
Glycolysis via Dihydroxyacetone phosphate

Proteins
Glycerol-3-phosphate dehydrogenase [NAD(+)], cytoplasmic (GPD1, Q5EA88); Dihydroxyacetone phosphate acyltransferase (GNPAT, A4IF87); Lipin 1 (LPIN1, E1BPE8); Diacylglycerol O-acyltransferase 1 (DGAT1, Q8MK44); 1-acyl-sn-glycerol-3-phosphate acyltransferase alpha (AGPAT1, Q95JH2)

Metabolites
Arachidonyl-CoA; Coenzyme A; DG(18:3(9Z,12Z,15Z)/20:4(5Z,8Z,11Z,14Z)/0:0); Dihydroxyacetone phosphate; Docosadienoyl-CoA; Glycerol 3-phosphate; Hydrogen Ion; LPA(18:3(9Z,12Z,15Z)/0:0); NAD; NADH; PA(18:3(9Z,12Z,15Z)/20:4(5Z,8Z,11Z,14Z)); Phosphate; TG(18:3(9Z,12Z,15Z)/20:4(5Z,8Z,11Z,14Z)/22:2(13Z,16Z)); Water; alpha-Linolenoyl-CoA